Reactions with no subsystem in Saccharomyces cerevisiae S288C (part 54 of 132)
Subsystem of modelSCE_Amylase (edkerk/pcSecYeastSpecies), a genome-scale metabolic model of Saccharomyces cerevisiae S288C. It holds 21266 reactions and 874 genes.

10288. r_YPL252C_subunit_degradation
   223 H2O + 223 ATP + YPL252C_subunit -> 223 H+ + 223 phosphate + 10 L-glutamate + 6 L-methionine + 10 L-alanine + 4 L-glutamine + 223 ADP + 13 L-aspartate + 12 L-glycine + 8 L-arginine + 8 L-asparagine + 12 L-serine + 6 L-cysteine + 6 L-histidine + 11 L-isoleucine + 8 L-proline + 17 L-threonine + 4 L-tyrosine + 18 L-leucine + 9 L-lysine + 5 L-phenylalanine + 6 L-valine  (cytoplasm)

10289. r_YPL268W_subunit_degradation
   1129 H2O + 1129 ATP + YPL268W_subunit -> 1129 H+ + 1129 phosphate + 53 L-glutamate + 20 L-methionine + 32 L-alanine + 39 L-glutamine + 1129 ADP + 45 L-aspartate + 34 L-glycine + 48 L-arginine + 48 L-asparagine + 77 L-serine + 13 L-cysteine + 25 L-histidine + 69 L-isoleucine + 33 L-proline + 50 L-threonine + 9 L-tryptophan + 28 L-tyrosine + 84 L-leucine + 73 L-lysine + 47 L-phenylalanine + 43 L-valine  (cytoplasm)

10290. r_YPL271W_subunit_degradation
   80 H2O + 80 ATP + YPL271W_subunit -> 80 H+ + 80 phosphate + 2 L-glutamate + 2 L-methionine + 11 L-alanine + 4 L-glutamine + 80 ADP + L-aspartate + 2 L-glycine + 3 L-arginine + 3 L-asparagine + 7 L-serine + 3 L-isoleucine + 2 L-proline + 7 L-threonine + L-tryptophan + 4 L-tyrosine + 4 L-leucine + 4 L-lysine + L-phenylalanine + 2 L-valine  (cytoplasm)

10291. r_YPR001W_subunit_degradation
   631 H2O + 631 ATP + YPR001W_subunit -> 631 H+ + 631 phosphate + 27 L-glutamate + 17 L-methionine + 28 L-alanine + 17 L-glutamine + 631 ADP + 16 L-aspartate + 40 L-glycine + 21 L-arginine + 29 L-asparagine + 41 L-serine + 7 L-cysteine + 13 L-histidine + 32 L-isoleucine + 24 L-proline + 26 L-threonine + 6 L-tryptophan + 12 L-tyrosine + 63 L-leucine + 28 L-lysine + 19 L-phenylalanine + 21 L-valine  (cytoplasm)

10292. r_YPR006C_subunit_degradation
   747 H2O + 747 ATP + YPR006C_subunit -> 747 H+ + 747 phosphate + 41 L-glutamate + 18 L-methionine + 40 L-alanine + 19 L-glutamine + 747 ADP + 31 L-aspartate + 32 L-glycine + 26 L-arginine + 24 L-asparagine + 56 L-serine + 6 L-cysteine + 13 L-histidine + 28 L-isoleucine + 21 L-proline + 35 L-threonine + 12 L-tryptophan + 16 L-tyrosine + 50 L-leucine + 46 L-lysine + 29 L-phenylalanine + 33 L-valine  (cytoplasm)

10293. r_YPR011C_subunit_degradation
   423 H2O + 423 ATP + YPR011C_subunit -> 423 H+ + 423 phosphate + 14 L-glutamate + 3 L-methionine + 22 L-alanine + 15 L-glutamine + 423 ADP + 7 L-aspartate + 30 L-glycine + 19 L-arginine + 17 L-asparagine + 30 L-serine + 5 L-cysteine + 2 L-histidine + 15 L-isoleucine + 11 L-proline + 18 L-threonine + 6 L-tryptophan + 15 L-tyrosine + 35 L-leucine + 15 L-lysine + 15 L-phenylalanine + 33 L-valine  (cytoplasm)

10294. r_YPR020W_subunit_degradation
   149 H2O + 149 ATP + YPR020W_subunit -> 149 H+ + 149 phosphate + 5 L-glutamate + 2 L-methionine + 6 L-alanine + 7 L-glutamine + 149 ADP + 10 L-glycine + 3 L-arginine + 6 L-asparagine + 11 L-serine + L-cysteine + 2 L-histidine + 8 L-isoleucine + 3 L-proline + 3 L-threonine + 10 L-tyrosine + 16 L-leucine + 13 L-lysine + 3 L-phenylalanine + 7 L-valine  (cytoplasm)

10295. r_YPR021C_subunit_degradation
   1172 H2O + 1172 ATP + YPR021C_subunit -> 1172 H+ + 1172 phosphate + 45 L-glutamate + 13 L-methionine + 42 L-alanine + 38 L-glutamine + 1172 ADP + 67 L-aspartate + 44 L-glycine + 41 L-arginine + 76 L-asparagine + 68 L-serine + 8 L-cysteine + 18 L-histidine + 64 L-isoleucine + 23 L-proline + 38 L-threonine + 3 L-tryptophan + 42 L-tyrosine + 98 L-leucine + 74 L-lysine + 67 L-phenylalanine + 34 L-valine  (cytoplasm)

10296. r_YPR026W_SP_degradation
   27 H2O + 27 ATP + YPR026W_sp -> 27 H+ + 27 phosphate + L-glutamate + L-methionine + 2 L-alanine + 27 ADP + 2 L-arginine + 4 L-asparagine + 4 L-serine + L-isoleucine + L-tryptophan + L-tyrosine + 2 L-leucine + L-lysine + L-phenylalanine  (cytoplasm)

10297. r_YPR047W_subunit_degradation
   609 H2O + 609 ATP + YPR047W_subunit -> 609 H+ + 609 phosphate + 34 L-glutamate + 14 L-methionine + 13 L-alanine + 12 L-glutamine + 609 ADP + 32 L-aspartate + 19 L-glycine + 28 L-arginine + 27 L-asparagine + 32 L-serine + 6 L-cysteine + 14 L-histidine + 35 L-isoleucine + 20 L-proline + 28 L-threonine + 10 L-tryptophan + 15 L-tyrosine + 43 L-leucine + 40 L-lysine + 19 L-phenylalanine + 29 L-valine  (cytoplasm)

10298. r_YPR058W_subunit_degradation
   399 H2O + 399 ATP + YPR058W_subunit -> 399 H+ + 399 phosphate + 14 L-glutamate + 10 L-methionine + 27 L-alanine + 12 L-glutamine + 399 ADP + 9 L-aspartate + 31 L-glycine + 16 L-arginine + 13 L-asparagine + 16 L-serine + 5 L-cysteine + 7 L-histidine + 14 L-isoleucine + 16 L-proline + 23 L-threonine + 2 L-tryptophan + 7 L-tyrosine + 35 L-leucine + 17 L-lysine + 16 L-phenylalanine + 18 L-valine  (cytoplasm)

10299. r_YPR060C_subunit_degradation
   332 H2O + 332 ATP + YPR060C_subunit -> 332 H+ + 332 phosphate + 27 L-glutamate + 4 L-methionine + 11 L-alanine + 5 L-glutamine + 332 ADP + 14 L-aspartate + 8 L-glycine + 15 L-arginine + 13 L-asparagine + 17 L-serine + 2 L-cysteine + 4 L-histidine + 27 L-isoleucine + 16 L-proline + 11 L-threonine + L-tryptophan + 10 L-tyrosine + 20 L-leucine + 23 L-lysine + 14 L-phenylalanine + 15 L-valine  (cytoplasm)

10300. r_YPR062W_subunit_degradation
   205 H2O + 205 ATP + YPR062W_subunit -> 205 H+ + 205 phosphate + 13 L-glutamate + 8 L-methionine + 6 L-alanine + 5 L-glutamine + 205 ADP + 10 L-aspartate + 21 L-glycine + 7 L-arginine + 6 L-asparagine + 6 L-serine + 6 L-cysteine + 3 L-histidine + 10 L-isoleucine + 4 L-proline + 9 L-threonine + 2 L-tryptophan + 6 L-tyrosine + 9 L-leucine + 13 L-lysine + 4 L-phenylalanine + 11 L-valine  (cytoplasm)

10301. r_YPR069C_subunit_degradation
   380 H2O + 380 ATP + YPR069C_subunit -> 380 H+ + 380 phosphate + 26 L-glutamate + 8 L-methionine + 19 L-alanine + 10 L-glutamine + 380 ADP + 17 L-aspartate + 14 L-glycine + 7 L-arginine + 9 L-asparagine + 17 L-serine + 4 L-cysteine + 10 L-histidine + 20 L-isoleucine + 14 L-proline + 20 L-threonine + 5 L-tryptophan + 12 L-tyrosine + 23 L-leucine + 24 L-lysine + 12 L-phenylalanine + 23 L-valine  (cytoplasm)

10302. r_YPR113W_subunit_degradation
   286 H2O + 286 ATP + YPR113W_subunit -> 286 H+ + 286 phosphate + 6 L-glutamate + 9 L-methionine + 19 L-alanine + 7 L-glutamine + 286 ADP + 8 L-aspartate + 11 L-glycine + 7 L-arginine + 11 L-asparagine + 19 L-serine + 5 L-cysteine + 6 L-histidine + 8 L-isoleucine + 5 L-proline + 18 L-threonine + 4 L-tryptophan + 13 L-tyrosine + 25 L-leucine + 12 L-lysine + 13 L-phenylalanine + 15 L-valine  (cytoplasm)

10303. r_YPR121W_SP_degradation
   24 H2O + 24 ATP + YPR121W_sp -> 24 H+ + 24 phosphate + L-methionine + L-alanine + 24 ADP + 2 L-glycine + L-arginine + 2 L-cysteine + 2 L-isoleucine + L-proline + 2 L-threonine + 4 L-leucine + 2 L-phenylalanine + L-valine  (cytoplasm)

10304. r_YPR138C_SP_degradation
   27 H2O + 27 ATP + YPR138C_sp -> 27 H+ + 27 phosphate + L-glutamate + 2 L-methionine + 2 L-alanine + 27 ADP + 2 L-aspartate + 2 L-glycine + L-arginine + 2 L-serine + L-histidine + 3 L-threonine + L-tryptophan + L-tyrosine + L-leucine + L-phenylalanine + L-valine  (cytoplasm)

10305. r_YPR139C_SP_degradation
   27 H2O + 27 ATP + YPR139C_sp -> 27 H+ + 27 phosphate + L-glutamate + L-methionine + L-alanine + 27 ADP + L-aspartate + 2 L-glycine + L-arginine + 3 L-asparagine + L-isoleucine + 2 L-proline + 3 L-threonine + L-tryptophan + L-tyrosine + L-leucine + L-lysine + L-phenylalanine  (cytoplasm)

10306. r_YPR140W_subunit_degradation
   495 H2O + 495 ATP + YPR140W_subunit -> 495 H+ + 495 phosphate + 27 L-glutamate + 10 L-methionine + 17 L-alanine + 7 L-glutamine + 495 ADP + 23 L-aspartate + 19 L-glycine + 28 L-arginine + 17 L-asparagine + 31 L-serine + 2 L-cysteine + 6 L-histidine + 18 L-isoleucine + 27 L-proline + 18 L-threonine + 10 L-tryptophan + 12 L-tyrosine + 40 L-leucine + 26 L-lysine + 23 L-phenylalanine + 21 L-valine  (cytoplasm)

10307. r_YPR159W_SP_degradation
   27 H2O + 27 ATP + YPR159W_sp -> 27 H+ + 27 phosphate + L-glutamate + L-methionine + 27 ADP + 2 L-aspartate + L-glycine + L-arginine + 3 L-asparagine + 2 L-serine + L-histidine + L-proline + 4 L-threonine + 3 L-leucine + L-phenylalanine  (cytoplasm)

10308. r_YPR191W_subunit_degradation
   478 H2O + 478 ATP + YPR191W_subunit -> 478 H+ + 478 phosphate + 21 L-glutamate + 2 L-methionine + 35 L-alanine + 9 L-glutamine + 478 ADP + 25 L-aspartate + 20 L-glycine + 16 L-arginine + 18 L-asparagine + 32 L-serine + L-cysteine + 3 L-histidine + 12 L-isoleucine + 12 L-proline + 19 L-threonine + 15 L-tyrosine + 47 L-leucine + 31 L-lysine + 18 L-phenylalanine + 33 L-valine  (cytoplasm)

10309. sec_SRC_complex_formation
   YDR292C_folding + YKL154W_folding -> sec_SRC_complex  (endoplasmic reticulum membrane)

10310. sec_SEC61C_complex_formation
   YER087C_B_folding + YLR378C_folding + YDR086C_folding -> sec_SEC61C_complex  (endoplasmic reticulum membrane)

10311. sec_SSH1C_complex_formation
   YDR086C_folding + YER019C_A_folding + YBR283C_folding -> sec_SSH1C_complex  (endoplasmic reticulum membrane)

10312. sec_SPC_complex_formation
   YIR022W_folding + YJR010C_A_folding + YML055W_folding + YLR066W_folding -> sec_SPC_complex  (endoplasmic reticulum membrane)

10313. sec_Get1_Get2_complex_formation
   2 YGL020C_folding + 2 YER083C_folding -> sec_Get1_Get2_complex  (endoplasmic reticulum membrane)

10314. sec_GPIR_complex_formation
   2 YLR088W_folding + 2 YDR331W_folding + 2 YHR188C_folding + 2 YDR434W_folding + 2 YLR459W_folding -> sec_GPIR_complex  (endoplasmic reticulum membrane)

10315. sec_Bst1p_complex_formation
   YFL025C_folding -> sec_Bst1p_complex  (endoplasmic reticulum membrane)

10316. sec_Per1p_complex_formation
   YCR044C_folding -> sec_Per1p_complex  (endoplasmic reticulum membrane)

10317. sec_Gup1p_complex_formation
   YGL084C_folding -> sec_Gup1p_complex  (endoplasmic reticulum membrane)

10318. sec_Cwh43p_Gpi7p_Mcd4p_complex_formation
   YKL165C_folding + YJL062W_folding + YCR017C_folding -> sec_Cwh43p_Gpi7p_Mcd4p_complex  (endoplasmic reticulum membrane)

10319. sec_Ted1p_complex_formation
   YIL039W_folding -> sec_Ted1p_complex  (endoplasmic reticulum membrane)

10320. sec_Pmt2p_Pmt5p_Pmt1p_Pmt6p_Pmt4p_Pmt3p_complex_formation
   YAL023C_folding + YDL095W_folding + YDL093W_folding + YJR143C_folding + YOR321W_folding + YGR199W_folding -> sec_Pmt2p_Pmt5p_Pmt1p_Pmt6p_Pmt4p_Pmt3p_complex  (endoplasmic reticulum membrane)

10321. sec_Cwh41p_complex_formation
   YGL027C_folding -> sec_Cwh41p_complex  (endoplasmic reticulum membrane)

10322. sec_Mns1p_complex_formation
   YJR131W_folding -> sec_Mns1p_complex  (endoplasmic reticulum membrane)

10323. sec_Cue1p_Ubc6p_Ubc7p_Yos9p_Hrd1p_Hrd3p_Der1p_Usa1p_complex_formation
   YMR264W_folding + YMR022W_folding + 2 YDR057W_folding + YLR207W_folding + 2 YOL013C_folding + YER100W_folding + YBR201W_folding + YML029W_folding -> sec_Cue1p_Ubc6p_Ubc7p_Yos9p_Hrd1p_Hrd3p_Der1p_Usa1p_complex  (endoplasmic reticulum membrane)

10324. sec_Cue1p_Ubc6p_Ubc7p_Doa10p_complex_formation
   YMR264W_folding + YMR022W_folding + YER100W_folding + YIL030C_folding -> sec_Cue1p_Ubc6p_Ubc7p_Doa10p_complex  (endoplasmic reticulum membrane)

10325. sec_Cue1p_Ubc6p_Ubc7p_Hrd1p_Hrd3p_Der1p_complex_formation
   YMR264W_folding + YMR022W_folding + YLR207W_folding + 2 YOL013C_folding + YER100W_folding + YBR201W_folding -> sec_Cue1p_Ubc6p_Ubc7p_Hrd1p_Hrd3p_Der1p_complex  (endoplasmic reticulum membrane)

10326. sec_Mnn1p_complex_formation
   YER001W_folding -> sec_Mnn1p_complex  (Golgi membrane)

10327. YAL007C ERAD misfold sec Kar2p complex (YAL007C_misfold_ERAD_sec_Kar2p_complex)
   5 H2O + 5 ATP + YAL007C -> 5 H+ + 5 phosphate + 5 ADP + YAL007C_misf  (endoplasmic reticulum)

10328. YAL007C_ERAD2B
   YAL007C_misf -> YAL007C_misf_G1  (endoplasmic reticulum)

10329. YAL007C_ER no real function3 (YAL007C_ERAD3B)
   YAL007C_misf_G1 -> YAL007C_misf_G2  (endoplasmic reticulum)

10330. YAL007C_ER no real function4 (YAL007C_ERAD4B)
   YAL007C_misf_G2 -> YAL007C_misf_G3  (endoplasmic reticulum)

10331. YAL007C_GPImisfoldII (YAL007C_ERAD5B)
   YAL007C_misf_G3 -> YAL007C_misf_G4  (endoplasmic reticulum)

10332. YAL007C sec Cue1p Ubc6p Ubc7p Hrd1p Hrd3p Der1p complex (YAL007C_ERADM_sec_Cue1p_Ubc6p_Ubc7p_Hrd1p_Hrd3p_Der1p_complex)
   YAL007C_misf_G4 -> YAL007C_misf_G5  (endoplasmic reticulum)

10333. YAL007C_ERADM2_sec_Cue1p_Ubc6p_Ubc7p_Doa10p_complex
   YAL007C_misf_G4 -> YAL007C_misf_G5  (endoplasmic reticulum)

10334. YAL007C_cycle_accumulation
   YAL007C_misf -> YAL007C_misf2  (endoplasmic reticulum)

10335. YAL007C cycle accumulation sec acc kar2p complex (YAL007C_cycle_accumulation_sec_acc_Kar2p_complex)
   50 H2O + 50 ATP + YAL007C_misf2 -> 50 H+ + 50 phosphate + 50 ADP + YAL007C_misfolding_acc  (endoplasmic reticulum)

10336. YAL007C ERAD sec Dsk2p Rad23p Uba1p complex (YAL007C_ERAD7C_sec_Dsk2p_Rad23p_Uba1p_complex)
   YAL007C_misf_G6 -> YAL007C_misfolding  (cytoplasm)

10337. YAL007C_degradation_misfolding_c
   YAL007C_misfolding -> YAL007C_subunit  (cytoplasm)

10338. r_YAL007C_subunit_degradation
   247 H2O + 247 ATP + YAL007C_subunit -> 247 H+ + 247 phosphate + 13 L-glutamate + 3 L-methionine + 12 L-alanine + 5 L-glutamine + 247 ADP + 12 L-aspartate + 8 L-glycine + 6 L-arginine + 13 L-asparagine + 16 L-serine + 2 L-cysteine + L-histidine + 18 L-isoleucine + 3 L-proline + 15 L-threonine + 2 L-tryptophan + 9 L-tyrosine + 18 L-leucine + 13 L-lysine + 9 L-phenylalanine + 13 L-valine  (cytoplasm)

10339. YAL007C_COPII_TransM_ERGL1B_sec_Sec12p_Sar1p_Sec23p_Sec24p_Bet1p_Bos1p_complex Pre budding complex forming for soluble proteins (YAL007C_COPII_TransM_ERGL1B_sec_Sec12p_Sar1p_Sec23p_Sec24p_Bet1p_Bos1p_complex)
   H2O + GTP + YAL007C -> H+ + phosphate + GDP + YAL007C_COP_coated  (endoplasmic reticulum)

10340. YAL007C Mature (YAL007C_Mature)
   YAL007C -> YAL007C_mature  (Golgi)

10341. YAR002C A ERAD misfold sec Kar2p complex (YAR002C_A_misfold_ERAD_sec_Kar2p_complex)
   6 H2O + 6 ATP + YAR002C_A -> 6 H+ + 6 phosphate + 6 ADP + YAR002C_A_misf  (endoplasmic reticulum)

10342. YAR002C_A_ERAD2B
   YAR002C_A_misf -> YAR002C_A_misf_G1  (endoplasmic reticulum)

10343. YAR002C_A_ER no real function3 (YAR002C_A_ERAD3B)
   YAR002C_A_misf_G1 -> YAR002C_A_misf_G2  (endoplasmic reticulum)

10344. YAR002C_A_ER no real function4 (YAR002C_A_ERAD4B)
   YAR002C_A_misf_G2 -> YAR002C_A_misf_G3  (endoplasmic reticulum)

10345. YAR002C A GPImisfoldII (YAR002C_A_ERAD5B)
   YAR002C_A_misf_G3 -> YAR002C_A_misf_G4  (endoplasmic reticulum)

10346. YAR002C A sec Cue1p Ubc6p Ubc7p Hrd1p Hrd3p Der1p complex (YAR002C_A_ERADM_sec_Cue1p_Ubc6p_Ubc7p_Hrd1p_Hrd3p_Der1p_complex)
   YAR002C_A_misf_G4 -> YAR002C_A_misf_G5  (endoplasmic reticulum)

10347. YAR002C_A_ERADM2_sec_Cue1p_Ubc6p_Ubc7p_Doa10p_complex
   YAR002C_A_misf_G4 -> YAR002C_A_misf_G5  (endoplasmic reticulum)

10348. YAR002C_A_cycle_accumulation
   YAR002C_A_misf -> YAR002C_A_misf2  (endoplasmic reticulum)

10349. YAR002C A cycle accumulation sec acc kar2p complex (YAR002C_A_cycle_accumulation_sec_acc_Kar2p_complex)
   60 H2O + 60 ATP + YAR002C_A_misf2 -> 60 H+ + 60 phosphate + 60 ADP + YAR002C_A_misfolding_acc  (endoplasmic reticulum)

10350. YAR002C A ERAD sec Dsk2p Rad23p Uba1p complex (YAR002C_A_ERAD7C_sec_Dsk2p_Rad23p_Uba1p_complex)
   YAR002C_A_misf_G6 -> YAR002C_A_misfolding  (cytoplasm)

10351. YAR002C_A_degradation_misfolding_c
   YAR002C_A_misfolding -> YAR002C_A_subunit  (cytoplasm)

10352. r_YAR002C_A_subunit_degradation
   256 H2O + 256 ATP + YAR002C_A_subunit -> 256 H+ + 256 phosphate + 12 L-glutamate + 4 L-methionine + 16 L-alanine + 12 L-glutamine + 256 ADP + 15 L-aspartate + 14 L-glycine + 8 L-arginine + 5 L-asparagine + 11 L-serine + 3 L-cysteine + 6 L-histidine + 15 L-isoleucine + L-proline + 9 L-threonine + 4 L-tryptophan + 6 L-tyrosine + 16 L-leucine + 19 L-lysine + 10 L-phenylalanine + 12 L-valine  (cytoplasm)

10353. YAR002C_A_COPII_TransM_ERGL1B_sec_Sec12p_Sar1p_Sec23p_Sec24p_Bet1p_Bos1p_complex Pre budding complex forming for soluble proteins (YAR002C_A_COPII_TransM_ERGL1B_sec_Sec12p_Sar1p_Sec23p_Sec24p_Bet1p_Bos1p_complex)
   H2O + GTP + YAR002C_A -> H+ + phosphate + GDP + YAR002C_A_COP_coated  (endoplasmic reticulum)

10354. YAR002C_A Mature (YAR002C_A_Mature)
   YAR002C_A -> YAR002C_A_mature  (Golgi)

10355. YBL040C ERAD misfold sec Kar2p complex (YBL040C_misfold_ERAD_sec_Kar2p_complex)
   6 H2O + 6 ATP + YBL040C -> 6 H+ + 6 phosphate + 6 ADP + YBL040C_misf  (endoplasmic reticulum)

10356. YBL040C_ERAD2B
   YBL040C_misf -> YBL040C_misf_G1  (endoplasmic reticulum)

10357. YBL040C_ER no real function3 (YBL040C_ERAD3B)
   YBL040C_misf_G1 -> YBL040C_misf_G2  (endoplasmic reticulum)

10358. YBL040C_ER no real function4 (YBL040C_ERAD4B)
   YBL040C_misf_G2 -> YBL040C_misf_G3  (endoplasmic reticulum)

10359. YBL040C_GPImisfoldII (YBL040C_ERAD5B)
   YBL040C_misf_G3 -> YBL040C_misf_G4  (endoplasmic reticulum)

10360. YBL040C sec Cue1p Ubc6p Ubc7p Hrd1p Hrd3p Der1p complex (YBL040C_ERADM_sec_Cue1p_Ubc6p_Ubc7p_Hrd1p_Hrd3p_Der1p_complex)
   YBL040C_misf_G4 -> YBL040C_misf_G5  (endoplasmic reticulum)

10361. YBL040C_ERADM2_sec_Cue1p_Ubc6p_Ubc7p_Doa10p_complex
   YBL040C_misf_G4 -> YBL040C_misf_G5  (endoplasmic reticulum)

10362. YBL040C_cycle_accumulation
   YBL040C_misf -> YBL040C_misf2  (endoplasmic reticulum)

10363. YBL040C cycle accumulation sec acc kar2p complex (YBL040C_cycle_accumulation_sec_acc_Kar2p_complex)
   60 H2O + 60 ATP + YBL040C_misf2 -> 60 H+ + 60 phosphate + 60 ADP + YBL040C_misfolding_acc  (endoplasmic reticulum)

10364. YBL040C ERAD sec Dsk2p Rad23p Uba1p complex (YBL040C_ERAD7C_sec_Dsk2p_Rad23p_Uba1p_complex)
   YBL040C_misf_G6 -> YBL040C_misfolding  (cytoplasm)

10365. YBL040C_degradation_misfolding_c
   YBL040C_misfolding -> YBL040C_subunit  (cytoplasm)

10366. r_YBL040C_subunit_degradation
   284 H2O + 284 ATP + YBL040C_subunit -> 284 H+ + 284 phosphate + 5 L-glutamate + 8 L-methionine + 11 L-alanine + 5 L-glutamine + 284 ADP + 6 L-aspartate + 10 L-glycine + 8 L-arginine + 6 L-asparagine + 15 L-serine + 8 L-histidine + 21 L-isoleucine + 4 L-proline + 17 L-threonine + 5 L-tryptophan + 15 L-tyrosine + 33 L-leucine + 15 L-lysine + 18 L-phenylalanine + 10 L-valine  (cytoplasm)

10367. YBL040C_COPII_TransM_ERGL1B_sec_Sec12p_Sar1p_Sec23p_Sec24p_Bet1p_Bos1p_complex Pre budding complex forming for soluble proteins (YBL040C_COPII_TransM_ERGL1B_sec_Sec12p_Sar1p_Sec23p_Sec24p_Bet1p_Bos1p_complex)
   H2O + GTP + YBL040C -> H+ + phosphate + GDP + YBL040C_COP_coated  (endoplasmic reticulum)

10368. YBL040C Mature (YBL040C_Mature)
   YBL040C -> YBL040C_mature  (Golgi)

10369. YBL050W ERAD misfold sec Kar2p complex (YBL050W_misfold_ERAD_sec_Kar2p_complex)
   7 H2O + 7 ATP + YBL050W -> 7 H+ + 7 phosphate + 7 ADP + YBL050W_misf  (endoplasmic reticulum)

10370. YBL050W_ERAD2B
   YBL050W_misf -> YBL050W_misf_G1  (endoplasmic reticulum)

10371. YBL050W_ER no real function3 (YBL050W_ERAD3B)
   YBL050W_misf_G1 -> YBL050W_misf_G2  (endoplasmic reticulum)

10372. YBL050W_ER no real function4 (YBL050W_ERAD4B)
   YBL050W_misf_G2 -> YBL050W_misf_G3  (endoplasmic reticulum)

10373. YBL050W_GPImisfoldII (YBL050W_ERAD5B)
   YBL050W_misf_G3 -> YBL050W_misf_G4  (endoplasmic reticulum)

10374. YBL050W_Survaliancecplx formation of misfoled protein_Yos9p_Hrd3p_Hrd1p_Usa1p_Der1p (YBL050W_ERADL_sec_Cue1p_Ubc6p_Ubc7p_Yos9p_Hrd1p_Hrd3p_Der1p_Usa1p_complex)
   YBL050W_misf_G4 -> YBL050W_misf_G5  (endoplasmic reticulum)

10375. YBL050W_cycle_accumulation
   YBL050W_misf -> YBL050W_misf2  (endoplasmic reticulum)

10376. YBL050W cycle accumulation sec acc kar2p complex (YBL050W_cycle_accumulation_sec_acc_Kar2p_complex)
   70 H2O + 70 ATP + YBL050W_misf2 -> 70 H+ + 70 phosphate + 70 ADP + YBL050W_misfolding_acc  (endoplasmic reticulum)

10377. YBL050W ERAD sec Dsk2p Rad23p Uba1p complex (YBL050W_ERAD7C_sec_Dsk2p_Rad23p_Uba1p_complex)
   YBL050W_misf_G6 -> YBL050W_misfolding  (cytoplasm)

10378. YBL050W_degradation_misfolding_c
   YBL050W_misfolding -> YBL050W_subunit  (cytoplasm)

10379. r_YBL050W_subunit_degradation
   379 H2O + 379 ATP + YBL050W_subunit -> 379 H+ + 379 phosphate + 24 L-glutamate + 5 L-methionine + 30 L-alanine + 15 L-glutamine + 379 ADP + 24 L-aspartate + 17 L-glycine + 10 L-arginine + 15 L-asparagine + 25 L-serine + 7 L-cysteine + 3 L-histidine + 14 L-isoleucine + 3 L-proline + 6 L-threonine + 3 L-tryptophan + 11 L-tyrosine + 30 L-leucine + 27 L-lysine + 15 L-phenylalanine + 9 L-valine  (cytoplasm)

10380. YBL050W_s_COPII_normal_ERGL1A_sec_Sec12p_Sar1p_Sec23p_Sec24p_Erv29p_Bet1p_Bos1p_complex Pre budding complex forming for soluble proteins (YBL050W_COPII_normal_ERGL1A_sec_Sec12p_Sar1p_Sec23p_Sec24p_Erv29p_Bet1p_Bos1p_complex)
   H2O + GTP + YBL050W -> H+ + phosphate + GDP + YBL050W_COP_coated  (endoplasmic reticulum)

10381. YBL050W Mature (YBL050W_Mature)
   YBL050W -> YBL050W_mature  (Golgi)

10382. YBR015C_degradation_misfolding_c
   YBR015C_misfolding -> YBR015C_subunit  (cytoplasm)

10383. r_YBR015C_subunit_degradation
   748 H2O + 748 ATP + YBR015C_subunit -> 748 H+ + 748 phosphate + 34 L-glutamate + 10 L-methionine + 34 L-alanine + 9 L-glutamine + 748 ADP + 48 L-aspartate + 35 L-glycine + 16 L-arginine + 35 L-asparagine + 42 L-serine + 6 L-cysteine + 11 L-histidine + 27 L-isoleucine + 25 L-proline + 34 L-threonine + 4 L-tryptophan + 36 L-tyrosine + 54 L-leucine + 54 L-lysine + 31 L-phenylalanine + 32 L-valine  (cytoplasm)

10384. YBR015C M8 GLNG Golgi N linked glycosylation I sec Och1p complex (YBR015C_GLNG_Golgi_N_linked_glycosylation_I_sec_Och1p_complex)
   3 GDP-alpha-D-mannose + YBR015C_M8 -> 3 GDP + YBR015C_M8_GNG_G1  (Golgi)

10385. YBR015C M8 GLNG Golgi N linked glycosylation II sec MPOLI complex (YBR015C_GLNG_Golgi_N_linked_glycosylation_II_sec_MPOLI_complex)
   27 GDP-alpha-D-mannose + YBR015C_M8_GNG_G1 -> 27 GDP + YBR015C_M8_GNG_G2  (Golgi)

10386. YBR015C M8 GLNG Golgi N linked glycosylation III sec MPoLII complex (YBR015C_GLNG_Golgi_N_linked_glycosylation_III_sec_MPoLII_complex)
   90 GDP-alpha-D-mannose + YBR015C_M8_GNG_G2 -> 90 GDP + YBR015C_M8_GNG_G3  (Golgi)

10387. YBR015C M8 GLNG Golgi N linked glycosylation II sec Mnn1p Mnn2p Mnn5p complex (YBR015C_GLNG_Golgi_N_linked_glycosylation_II_sec_Mnn1p_Mnn2p_Mnn5p_complex)
   3 GDP-alpha-D-mannose + YBR015C_M8_GNG_G3 -> 3 GDP + YBR015C_M8_GNG_G4  (Golgi)

10388. YBR015C_M8_GNG_G4 Mature (YBR015C_Mature)
   YBR015C_M8_GNG_G4 -> YBR015C_M8_GNG_G4_mature  (Golgi)

10389. YBR170C ERAD misfold sec Kar2p complex (YBR170C_misfold_ERAD_sec_Kar2p_complex)
   15 H2O + 15 ATP + YBR170C -> 15 H+ + 15 phosphate + 15 ADP + YBR170C_misf  (endoplasmic reticulum)

10390. YBR170C_ERAD2B
   YBR170C_misf -> YBR170C_misf_G1  (endoplasmic reticulum)

10391. YBR170C_ER no real function3 (YBR170C_ERAD3B)
   YBR170C_misf_G1 -> YBR170C_misf_G2  (endoplasmic reticulum)

10392. YBR170C_ER no real function4 (YBR170C_ERAD4B)
   YBR170C_misf_G2 -> YBR170C_misf_G3  (endoplasmic reticulum)

10393. YBR170C_GPImisfoldII (YBR170C_ERAD5B)
   YBR170C_misf_G3 -> YBR170C_misf_G4  (endoplasmic reticulum)

10394. YBR170C_Survaliancecplx formation of misfoled protein_Yos9p_Hrd3p_Hrd1p_Usa1p_Der1p (YBR170C_ERADL_sec_Cue1p_Ubc6p_Ubc7p_Yos9p_Hrd1p_Hrd3p_Der1p_Usa1p_complex)
   YBR170C_misf_G4 -> YBR170C_misf_G5  (endoplasmic reticulum)

10395. YBR170C_cycle_accumulation
   YBR170C_misf -> YBR170C_misf2  (endoplasmic reticulum)

10396. YBR170C cycle accumulation sec acc kar2p complex (YBR170C_cycle_accumulation_sec_acc_Kar2p_complex)
   150 H2O + 150 ATP + YBR170C_misf2 -> 150 H+ + 150 phosphate + 150 ADP + YBR170C_misfolding_acc  (endoplasmic reticulum)

10397. YBR170C ERAD sec Dsk2p Rad23p Uba1p complex (YBR170C_ERAD7C_sec_Dsk2p_Rad23p_Uba1p_complex)
   YBR170C_misf_G6 -> YBR170C_misfolding  (cytoplasm)

10398. YBR170C_degradation_misfolding_c
   YBR170C_misfolding -> YBR170C_subunit  (cytoplasm)

10399. r_YBR170C_subunit_degradation
   754 H2O + 754 ATP + YBR170C_subunit -> 754 H+ + 754 phosphate + 47 L-glutamate + 17 L-methionine + 25 L-alanine + 27 L-glutamine + 754 ADP + 34 L-aspartate + 39 L-glycine + 22 L-arginine + 30 L-asparagine + 52 L-serine + 10 L-cysteine + 18 L-histidine + 36 L-isoleucine + 24 L-proline + 25 L-threonine + 7 L-tryptophan + 22 L-tyrosine + 48 L-leucine + 40 L-lysine + 25 L-phenylalanine + 33 L-valine  (cytoplasm)

10400. YBR170C_s_COPII_normal_ERGL1A_sec_Sec12p_Sar1p_Sec23p_Sec24p_Erv29p_Bet1p_Bos1p_complex Pre budding complex forming for soluble proteins (YBR170C_COPII_normal_ERGL1A_sec_Sec12p_Sar1p_Sec23p_Sec24p_Erv29p_Bet1p_Bos1p_complex)
   H2O + GTP + YBR170C -> H+ + phosphate + GDP + YBR170C_COP_coated  (endoplasmic reticulum)

10401. YBR170C Mature (YBR170C_Mature)
   YBR170C -> YBR170C_mature  (Golgi)

10402. YBR170C_mature_GLER3_final demand (YBR170C_GLER3_Final_demand)
   YBR170C_mature -> YBR170C_folding  (endoplasmic reticulum)

10403. YBR171W_degradation_misfolding_c
   YBR171W_misfolding -> YBR171W_subunit  (cytoplasm)

10404. r_YBR171W_subunit_degradation
   240 H2O + 240 ATP + YBR171W_subunit -> 240 H+ + 240 phosphate + 20 L-glutamate + 4 L-methionine + 9 L-alanine + 9 L-glutamine + 240 ADP + 6 L-aspartate + 5 L-glycine + 10 L-arginine + 9 L-asparagine + 13 L-serine + 3 L-cysteine + 2 L-histidine + 15 L-isoleucine + 4 L-proline + 4 L-threonine + 3 L-tryptophan + 7 L-tyrosine + 21 L-leucine + 20 L-lysine + 8 L-phenylalanine + 14 L-valine  (cytoplasm)

10405. YBR171W M8 GLNG Golgi N linked glycosylation I sec Och1p complex (YBR171W_GLNG_Golgi_N_linked_glycosylation_I_sec_Och1p_complex)
   2 GDP-alpha-D-mannose + YBR171W_M8 -> 2 GDP + YBR171W_M8_GNG_G1  (Golgi)

10406. YBR171W M8 GLNG Golgi N linked glycosylation II sec MPOLI complex (YBR171W_GLNG_Golgi_N_linked_glycosylation_II_sec_MPOLI_complex)
   18 GDP-alpha-D-mannose + YBR171W_M8_GNG_G1 -> 18 GDP + YBR171W_M8_GNG_G2  (Golgi)

10407. YBR171W M8 GLNG Golgi N linked glycosylation III sec MPoLII complex (YBR171W_GLNG_Golgi_N_linked_glycosylation_III_sec_MPoLII_complex)
   60 GDP-alpha-D-mannose + YBR171W_M8_GNG_G2 -> 60 GDP + YBR171W_M8_GNG_G3  (Golgi)

10408. YBR171W M8 GLNG Golgi N linked glycosylation II sec Mnn1p Mnn2p Mnn5p complex (YBR171W_GLNG_Golgi_N_linked_glycosylation_II_sec_Mnn1p_Mnn2p_Mnn5p_complex)
   2 GDP-alpha-D-mannose + YBR171W_M8_GNG_G3 -> 2 GDP + YBR171W_M8_GNG_G4  (Golgi)

10409. YBR171W_M8_GNG_G4 Mature (YBR171W_Mature)
   YBR171W_M8_GNG_G4 -> YBR171W_M8_GNG_G4_mature  (Golgi)

10410. YBR201W ERAD misfold sec Kar2p complex (YBR201W_misfold_ERAD_sec_Kar2p_complex)
   5 H2O + 5 ATP + YBR201W -> 5 H+ + 5 phosphate + 5 ADP + YBR201W_misf  (endoplasmic reticulum)

10411. YBR201W_ERAD2B
   YBR201W_misf -> YBR201W_misf_G1  (endoplasmic reticulum)

10412. YBR201W_ER no real function3 (YBR201W_ERAD3B)
   YBR201W_misf_G1 -> YBR201W_misf_G2  (endoplasmic reticulum)

10413. YBR201W_ER no real function4 (YBR201W_ERAD4B)
   YBR201W_misf_G2 -> YBR201W_misf_G3  (endoplasmic reticulum)

10414. YBR201W_GPImisfoldII (YBR201W_ERAD5B)
   YBR201W_misf_G3 -> YBR201W_misf_G4  (endoplasmic reticulum)

10415. YBR201W sec Cue1p Ubc6p Ubc7p Hrd1p Hrd3p Der1p complex (YBR201W_ERADM_sec_Cue1p_Ubc6p_Ubc7p_Hrd1p_Hrd3p_Der1p_complex)
   YBR201W_misf_G4 -> YBR201W_misf_G5  (endoplasmic reticulum)

10416. YBR201W_ERADM2_sec_Cue1p_Ubc6p_Ubc7p_Doa10p_complex
   YBR201W_misf_G4 -> YBR201W_misf_G5  (endoplasmic reticulum)

10417. YBR201W_cycle_accumulation
   YBR201W_misf -> YBR201W_misf2  (endoplasmic reticulum)

10418. YBR201W cycle accumulation sec acc kar2p complex (YBR201W_cycle_accumulation_sec_acc_Kar2p_complex)
   50 H2O + 50 ATP + YBR201W_misf2 -> 50 H+ + 50 phosphate + 50 ADP + YBR201W_misfolding_acc  (endoplasmic reticulum)

10419. YBR201W ERAD sec Dsk2p Rad23p Uba1p complex (YBR201W_ERAD7C_sec_Dsk2p_Rad23p_Uba1p_complex)
   YBR201W_misf_G6 -> YBR201W_misfolding  (cytoplasm)

10420. YBR201W_degradation_misfolding_c
   YBR201W_misfolding -> YBR201W_subunit  (cytoplasm)

10421. r_YBR201W_subunit_degradation
   247 H2O + 247 ATP + YBR201W_subunit -> 247 H+ + 247 phosphate + 6 L-glutamate + 9 L-methionine + 7 L-alanine + 3 L-glutamine + 247 ADP + 8 L-aspartate + 12 L-glycine + 7 L-arginine + 12 L-asparagine + 14 L-serine + 3 L-cysteine + 3 L-histidine + 18 L-isoleucine + 7 L-proline + 5 L-threonine + 4 L-tryptophan + 14 L-tyrosine + 21 L-leucine + 10 L-lysine + 13 L-phenylalanine + 15 L-valine  (cytoplasm)

10422. YBR201W_COPII_TransM_ERGL1B_sec_Sec12p_Sar1p_Sec23p_Sec24p_Bet1p_Bos1p_complex Pre budding complex forming for soluble proteins (YBR201W_COPII_TransM_ERGL1B_sec_Sec12p_Sar1p_Sec23p_Sec24p_Bet1p_Bos1p_complex)
   H2O + GTP + YBR201W -> H+ + phosphate + GDP + YBR201W_COP_coated  (endoplasmic reticulum)

10423. YBR201W Mature (YBR201W_Mature)
   YBR201W -> YBR201W_mature  (Golgi)

10424. YBR254C ERAD misfold sec Kar2p complex (YBR254C_misfold_ERAD_sec_Kar2p_complex)
   4 H2O + 4 ATP + YBR254C -> 4 H+ + 4 phosphate + 4 ADP + YBR254C_misf  (endoplasmic reticulum)

10425. YBR254C_ERAD2B
   YBR254C_misf -> YBR254C_misf_G1  (endoplasmic reticulum)

10426. YBR254C_ER no real function3 (YBR254C_ERAD3B)
   YBR254C_misf_G1 -> YBR254C_misf_G2  (endoplasmic reticulum)

10427. YBR254C_ER no real function4 (YBR254C_ERAD4B)
   YBR254C_misf_G2 -> YBR254C_misf_G3  (endoplasmic reticulum)

10428. YBR254C_GPImisfoldII (YBR254C_ERAD5B)
   YBR254C_misf_G3 -> YBR254C_misf_G4  (endoplasmic reticulum)

10429. YBR254C_Survaliancecplx formation of misfoled protein_Yos9p_Hrd3p_Hrd1p_Usa1p_Der1p (YBR254C_ERADL_sec_Cue1p_Ubc6p_Ubc7p_Yos9p_Hrd1p_Hrd3p_Der1p_Usa1p_complex)
   YBR254C_misf_G4 -> YBR254C_misf_G5  (endoplasmic reticulum)

10430. YBR254C_cycle_accumulation
   YBR254C_misf -> YBR254C_misf2  (endoplasmic reticulum)

10431. YBR254C cycle accumulation sec acc kar2p complex (YBR254C_cycle_accumulation_sec_acc_Kar2p_complex)
   40 H2O + 40 ATP + YBR254C_misf2 -> 40 H+ + 40 phosphate + 40 ADP + YBR254C_misfolding_acc  (endoplasmic reticulum)

10432. YBR254C ERAD sec Dsk2p Rad23p Uba1p complex (YBR254C_ERAD7C_sec_Dsk2p_Rad23p_Uba1p_complex)
   YBR254C_misf_G6 -> YBR254C_misfolding  (cytoplasm)

10433. YBR254C_degradation_misfolding_c
   YBR254C_misfolding -> YBR254C_subunit  (cytoplasm)

10434. r_YBR254C_subunit_degradation
   227 H2O + 227 ATP + YBR254C_subunit -> 227 H+ + 227 phosphate + 7 L-glutamate + 6 L-methionine + 9 L-alanine + 7 L-glutamine + 227 ADP + 10 L-aspartate + 14 L-glycine + 7 L-arginine + 17 L-asparagine + 13 L-serine + L-cysteine + 5 L-histidine + 12 L-isoleucine + 9 L-proline + 7 L-threonine + L-tryptophan + 9 L-tyrosine + 13 L-leucine + 9 L-lysine + 10 L-phenylalanine + 10 L-valine  (cytoplasm)

10435. YBR254C_s_COPII_normal_ERGL1A_sec_Sec12p_Sar1p_Sec23p_Sec24p_Erv29p_Bet1p_Bos1p_complex Pre budding complex forming for soluble proteins (YBR254C_COPII_normal_ERGL1A_sec_Sec12p_Sar1p_Sec23p_Sec24p_Erv29p_Bet1p_Bos1p_complex)
   H2O + GTP + YBR254C -> H+ + phosphate + GDP + YBR254C_COP_coated  (endoplasmic reticulum)

10436. YBR254C Mature (YBR254C_Mature)
   YBR254C -> YBR254C_mature  (Golgi)

10437. YBR254C mature transportFromGolgiToOthercompartment (YBR254C_transportFromGolgiToOthercompartment)
   YBR254C_mature -> YBR254C_folding  (Golgi)

10438. sec_Ypt1p_Uso1p_bug1p_Bet3p_Bet5p_Trs20p_Trs23p_Trs31p_Trs33p_complex_formation
   YFL038C_folding [Golgi membrane] + 2 YKR068C_folding [Golgi] + YML077W_folding [Golgi] + YDR246W_folding [Golgi] + YDR472W_folding [Golgi] + YDL058W_folding [cytoplasm] + YDL099W_folding [cytoplasm] + YBR254C_folding [Golgi] + YOR115C_folding [Golgi] -> sec_Ypt1p_Uso1p_bug1p_Bet3p_Bet5p_Trs20p_Trs23p_Trs31p_Trs33p_complex [Golgi membrane]

10439. YBR283C ERAD misfold sec Kar2p complex (YBR283C_misfold_ERAD_sec_Kar2p_complex)
   12 H2O + 12 ATP + YBR283C -> 12 H+ + 12 phosphate + 12 ADP + YBR283C_misf  (endoplasmic reticulum)

10440. YBR283C_ERAD2B
   YBR283C_misf -> YBR283C_misf_G1  (endoplasmic reticulum)

10441. YBR283C_ER no real function3 (YBR283C_ERAD3B)
   YBR283C_misf_G1 -> YBR283C_misf_G2  (endoplasmic reticulum)

10442. YBR283C_ER no real function4 (YBR283C_ERAD4B)
   YBR283C_misf_G2 -> YBR283C_misf_G3  (endoplasmic reticulum)

10443. YBR283C_GPImisfoldII (YBR283C_ERAD5B)
   YBR283C_misf_G3 -> YBR283C_misf_G4  (endoplasmic reticulum)

10444. YBR283C sec Cue1p Ubc6p Ubc7p Hrd1p Hrd3p Der1p complex (YBR283C_ERADM_sec_Cue1p_Ubc6p_Ubc7p_Hrd1p_Hrd3p_Der1p_complex)
   YBR283C_misf_G4 -> YBR283C_misf_G5  (endoplasmic reticulum)

10445. YBR283C_ERADM2_sec_Cue1p_Ubc6p_Ubc7p_Doa10p_complex
   YBR283C_misf_G4 -> YBR283C_misf_G5  (endoplasmic reticulum)

10446. YBR283C_cycle_accumulation
   YBR283C_misf -> YBR283C_misf2  (endoplasmic reticulum)

10447. YBR283C cycle accumulation sec acc kar2p complex (YBR283C_cycle_accumulation_sec_acc_Kar2p_complex)
   120 H2O + 120 ATP + YBR283C_misf2 -> 120 H+ + 120 phosphate + 120 ADP + YBR283C_misfolding_acc  (endoplasmic reticulum)

10448. YBR283C ERAD sec Dsk2p Rad23p Uba1p complex (YBR283C_ERAD7C_sec_Dsk2p_Rad23p_Uba1p_complex)
   YBR283C_misf_G6 -> YBR283C_misfolding  (cytoplasm)

10449. YBR283C_degradation_misfolding_c
   YBR283C_misfolding -> YBR283C_subunit  (cytoplasm)

10450. r_YBR283C_subunit_degradation
   637 H2O + 637 ATP + YBR283C_subunit -> 637 H+ + 637 phosphate + 18 L-glutamate + 6 L-methionine + 36 L-alanine + 22 L-glutamine + 637 ADP + 15 L-aspartate + 42 L-glycine + 13 L-arginine + 20 L-asparagine + 27 L-serine + 4 L-cysteine + 4 L-histidine + 56 L-isoleucine + 22 L-proline + 31 L-threonine + 2 L-tryptophan + 14 L-tyrosine + 60 L-leucine + 22 L-lysine + 35 L-phenylalanine + 42 L-valine  (cytoplasm)

10451. YBR283C_COPII_TransM_ERGL1B_sec_Sec12p_Sar1p_Sec23p_Sec24p_Bet1p_Bos1p_complex Pre budding complex forming for soluble proteins (YBR283C_COPII_TransM_ERGL1B_sec_Sec12p_Sar1p_Sec23p_Sec24p_Bet1p_Bos1p_complex)
   H2O + GTP + YBR283C -> H+ + phosphate + GDP + YBR283C_COP_coated  (endoplasmic reticulum)

10452. YBR283C Mature (YBR283C_Mature)
   YBR283C -> YBR283C_mature  (Golgi)

10453. YCL001W ERAD misfold sec Kar2p complex (YCL001W_misfold_ERAD_sec_Kar2p_complex)
   5 H2O + 5 ATP + YCL001W -> 5 H+ + 5 phosphate + 5 ADP + YCL001W_misf  (endoplasmic reticulum)

10454. YCL001W_ERAD2B
   YCL001W_misf -> YCL001W_misf_G1  (endoplasmic reticulum)

10455. YCL001W_ER no real function3 (YCL001W_ERAD3B)
   YCL001W_misf_G1 -> YCL001W_misf_G2  (endoplasmic reticulum)

10456. YCL001W_ER no real function4 (YCL001W_ERAD4B)
   YCL001W_misf_G2 -> YCL001W_misf_G3  (endoplasmic reticulum)

10457. YCL001W_GPImisfoldII (YCL001W_ERAD5B)
   YCL001W_misf_G3 -> YCL001W_misf_G4  (endoplasmic reticulum)

10458. YCL001W_Survaliancecplx formation of misfoled protein_Yos9p_Hrd3p_Hrd1p_Usa1p_Der1p (YCL001W_ERADL_sec_Cue1p_Ubc6p_Ubc7p_Yos9p_Hrd1p_Hrd3p_Der1p_Usa1p_complex)
   YCL001W_misf_G4 -> YCL001W_misf_G5  (endoplasmic reticulum)

10459. YCL001W_cycle_accumulation
   YCL001W_misf -> YCL001W_misf2  (endoplasmic reticulum)

10460. YCL001W cycle accumulation sec acc kar2p complex (YCL001W_cycle_accumulation_sec_acc_Kar2p_complex)
   50 H2O + 50 ATP + YCL001W_misf2 -> 50 H+ + 50 phosphate + 50 ADP + YCL001W_misfolding_acc  (endoplasmic reticulum)

10461. YCL001W ERAD sec Dsk2p Rad23p Uba1p complex (YCL001W_ERAD7C_sec_Dsk2p_Rad23p_Uba1p_complex)
   YCL001W_misf_G6 -> YCL001W_misfolding  (cytoplasm)

10462. YCL001W_degradation_misfolding_c
   YCL001W_misfolding -> YCL001W_subunit  (cytoplasm)

10463. r_YCL001W_subunit_degradation
   244 H2O + 244 ATP + YCL001W_subunit -> 244 H+ + 244 phosphate + 10 L-glutamate + 11 L-methionine + 6 L-alanine + 6 L-glutamine + 244 ADP + 8 L-aspartate + 9 L-glycine + 9 L-arginine + 8 L-asparagine + 13 L-serine + 2 L-cysteine + 4 L-histidine + 14 L-isoleucine + 8 L-proline + 8 L-threonine + 4 L-tryptophan + 10 L-tyrosine + 27 L-leucine + 11 L-lysine + 15 L-phenylalanine + 6 L-valine  (cytoplasm)

10464. YCL001W_COPII_TransM_ERGL1B_sec_Sec12p_Sar1p_Sec23p_Sec24p_Bet1p_Bos1p_complex Pre budding complex forming for soluble proteins (YCL001W_COPII_TransM_ERGL1B_sec_Sec12p_Sar1p_Sec23p_Sec24p_Bet1p_Bos1p_complex)
   H2O + GTP + YCL001W -> H+ + phosphate + GDP + YCL001W_COP_coated  (endoplasmic reticulum)

10465. YCL001W Mature (YCL001W_Mature)
   YCL001W -> YCL001W_mature  (Golgi)

10466. YCR017C_GPI_the luminal part of the protein is attached to a GPI anchor via a phosphoethanolaminethe luminal part of the protein is attached to a GPI anchor via a phosphoethanolamine_GPIR_complex (YCR017C_GPIRI_sec_GPIR_complex)
   6-O-2-O-((2-aminoethyl)phosphoryl)-alpha-D-mannosyl-(1-2)-{alpha-D-mannosyl-2-O-((2-aminoethyl)phosphoryl)-(1-2)-alpha-D-mannosyl-(1-6)-2-O-((2-aminoethyl)phosphoryl)-alpha-D-mannosyl-(1-4)-alpha-D-glucosaminyl}-O-acyl-1-phosphatidyl-1D-myo-inositol + YCR017C -> H2O + YCR017C_GPI_G1  (endoplasmic reticulum)

10467. YCR017C_GPI_removal of the unsaturated acyl chain at the sn-2 position of diacylglycerol to form lyso-GPI_Per1p (YCR017C_GPIRIII_sec_Per1p_complex)
   H2O + YCR017C_GPI_G2 -> oleate + YCR017C_GPI_G3  (endoplasmic reticulum)

10468. YCR017C_GPI_C26 saturated acyl chain is transferred to the sn-2 position_Gup1p (YCR017C_GPIRIV_sec_Gup1p_complex)
   hexacosanoyl-CoA + YCR017C_GPI_G3 -> H+ + coenzyme A + YCR017C_GPI_G4  (endoplasmic reticulum)

10469. YCR017C_degradation_misfolding_c
   YCR017C_misfolding -> YCR017C_subunit  (cytoplasm)

10470. r_YCR017C_subunit_degradation
   1211 H2O + 1211 ATP + YCR017C_subunit -> 1211 H+ + 1211 phosphate + 41 L-glutamate + 24 L-methionine + 60 L-alanine + 25 L-glutamine + 1211 ADP + 41 L-aspartate + 65 L-glycine + 31 L-arginine + 33 L-asparagine + 69 L-serine + 8 L-cysteine + 24 L-histidine + 67 L-isoleucine + 40 L-proline + 62 L-threonine + 23 L-tryptophan + 54 L-tyrosine + 106 L-leucine + 33 L-lysine + 63 L-phenylalanine + 64 L-valine  (cytoplasm)

10471. YCR017C GPI G6 M8 GLNG Golgi N linked glycosylation I sec Och1p complex (YCR017C_GLNG_Golgi_N_linked_glycosylation_I_sec_Och1p_complex)
   5 GDP-alpha-D-mannose + YCR017C_GPI_G6_M8 -> 5 GDP + YCR017C_GPI_G6_M8_GNG_G1  (Golgi)

10472. YCR017C GPI G6 M8 GLNG Golgi N linked glycosylation II sec MPOLI complex (YCR017C_GLNG_Golgi_N_linked_glycosylation_II_sec_MPOLI_complex)
   45 GDP-alpha-D-mannose + YCR017C_GPI_G6_M8_GNG_G1 -> 45 GDP + YCR017C_GPI_G6_M8_GNG_G2  (Golgi)